One subsystem of ecMycoModel_max (Blanka-Izso/GECKO), a genome-scale metabolic model of Mycobacterium tuberculosis H37Rv: 6 reactions and 5 genes.
The model file names no subsystems; reactions are grouped by the subsystem or pathway that their identifiers have in BiGG, VMH, KEGG or MetaCyc, so a group may be only a fragment of its pathway.

1. Pyruvate dehydrogenase (lipoamide), EC 1.2.4.1
   H+ + Lipoamide + Pyruvate + 0.0281424 prot_Rv0462 + 0.0591209 prot_Rv2241 => S-Acetyldihydrolipoamide + CO2  (cytosol)
   Genes: aceE and lpdC

2. Pyruvate dehydrogenase (dihydrolipoamide) reversible, EC 2.3.1.168, 2.3.1.12
   S-Acetyldihydrolipoamide + Coenzyme A + 6.60718 prot_Rv2215 => Acetyl-CoA + Dihydrolipoamide  (cytosol)
   Genes: dlaT

3. Pyruvate dehydrogenase (dihydrolipoamide) reversible (reversible), EC 2.3.1.168, 2.3.1.12
   Acetyl-CoA + Dihydrolipoamide + 6.60718 prot_Rv2215 => S-Acetyldihydrolipoamide + Coenzyme A  (cytosol)
   Genes: dlaT

4. Pyruvate dehydrogenase (dihydrolipoamide) reversible, EC 2.3.1.168, 2.3.1.12
   S-Acetyldihydrolipoamide + Coenzyme A + 4.75231 prot_Rv2495c => Acetyl-CoA + Dihydrolipoamide  (cytosol)
   Genes: bkdC

5. Pyruvate dehydrogenase (dihydrolipoamide) reversible (reversible), EC 2.3.1.168, 2.3.1.12
   Acetyl-CoA + Dihydrolipoamide + 4.75231 prot_Rv2495c => S-Acetyldihydrolipoamide + Coenzyme A  (cytosol)
   Genes: bkdC

6. Pyruvate dehydrogenase (lipoamide), EC 1.2.4.1
   H+ + Lipoamide + Pyruvate + 0.0204372 prot_Rv0843 + 0.032628 prot_Rv2215 => S-Acetyldihydrolipoamide + CO2  (cytosol)
   Genes: Rv0843 and dlaT

Subsystem: Gluconeogenesis